A KEGG organism pathway
Organism: Phaeobacter inhibens 2.10 (Prokaryotes > Bacteria > Alphaproteobacteria > Phaeobacter)
The steps and any description are KEGG's general ones. This genome's genes are matched to them by orthology.

## Reaction sequence 1
Step 1: UDP-glucose => UDP-glucuronate. UDP-glucose + H2O + 2 NAD+ <=> UDP-glucuronate + 2 NADH + 2 H+ (R00286, EC 1.1.1.22). Catalysed by UDPglucose 6-dehydrogenase: ugd (PGA2_71p470).
Step 2: UDP-glucuronate <=> UDP-D-galacturonate (R01385, EC 5.1.3.6). Catalysed by UDP-glucuronate 4-epimerase: PGA2_71p460.

## Further reactions
  D-Glucuronolactone <=> D-Glucarate. D-Glucuronolactone + NAD+ + 2 H2O <=> D-Glucarate + NADH + H+ (R02957, EC 1.2.1.3). Catalysed by aldehyde dehydrogenase (NAD+): betB (PGA2_239p0230), PGA2_239p1560, PGA2_95p210, PGA2_c00580, PGA2_c31070, PGA2_c31290.
  2,5-Dioxopentanoate <=> 2-Oxoglutarate. 2,5-Dioxopentanoate + NADP+ + H2O <=> 2-Oxoglutarate + NADPH + H+ (R00264, EC 1.2.1.3). Catalysed by aldehyde dehydrogenase (NAD+): betB, PGA2_239p1560, PGA2_95p210, PGA2_c00580, PGA2_c31070, PGA2_c31290.

Name of this pathway: Ascorbate and aldarate metabolism - Phaeobacter inhibens 2.10
KEGG pathway pgl00053
Class: Metabolism > Carbohydrate metabolism

## Modules complete in this genome
  UDP-GlcA/GalA biosynthesis, UDP-Glc => UDP-GlcA => UDP-GalA (M00999)
